modelPP_PHO (edkerk/pcSecYeastSpecies): Transport (part 3 of 31)
Organism: Komagataella phaffii GS115
6212 reactions and 186 genes.
The model file names no subsystems; reactions are grouped by the subsystem or pathway that their identifiers have in BiGG, VMH, KEGG or MetaCyc, so a group may be only a fragment of its pathway.

- PAS_chr4_0579_folding [endoplasmic reticulum] -> GLCGSDv_no_1_fwd_complex [cytoplasm]. GLCGSDv_no_1_fwd_complex_formation, no gene assigned.
- PAS_chr2-1_0545_folding [peroxisome] -> PTE10x_no_1_fwd_complex [cytoplasm]. PTE10x_no_1_fwd_complex_formation, no gene assigned.
- PAS_chr2-1_0545_folding [peroxisome] -> PTE11x_no_1_fwd_complex [cytoplasm]. PTE11x_no_1_fwd_complex_formation, no gene assigned.
- PAS_chr2-1_0545_folding [peroxisome] -> PTE7x_no_1_fwd_complex [cytoplasm]. PTE7x_no_1_fwd_complex_formation, no gene assigned.
- PAS_chr2-1_0545_folding [peroxisome] -> PTE8x_no_1_fwd_complex [cytoplasm]. PTE8x_no_1_fwd_complex_formation, no gene assigned.
- PAS_chr2-1_0545_folding [peroxisome] -> PTE9x_no_1_fwd_complex [cytoplasm]. PTE9x_no_1_fwd_complex_formation, no gene assigned.
- PAS_chr3_0578_folding [peroxisome] -> COAHLp_no_1_fwd_complex [cytoplasm]. COAHLp_no_1_fwd_complex_formation, no gene assigned.
- PAS_chr4_0449_folding [mitochondrion] -> HEMEOMOm_no_1_fwd_complex [cytoplasm]. HEMEOMOm_no_1_fwd_complex_formation, no gene assigned.
- PAS_chr3_0058_folding [mitochondrion] -> HEMEOMOm_no_2_fwd_complex [cytoplasm]. HEMEOMOm_no_2_fwd_complex_formation, no gene assigned.
- PAS_FragB_0042_folding [mitochondrion] -> HEMEOMOm_no_3_fwd_complex [cytoplasm]. HEMEOMOm_no_3_fwd_complex_formation, no gene assigned.
- PAS_chr3_0507_folding [endoplasmic reticulum] -> C22STDSx_no_2_fwd_complex [cytoplasm]. C22STDSx_no_2_fwd_complex_formation, no gene assigned.
- PAS_chr3_0957_folding [endoplasmic reticulum] -> LNS14DMx_no_1_fwd_complex [cytoplasm]. LNS14DMx_no_1_fwd_complex_formation, no gene assigned.
- PAS_chr3_0141_folding [vacuolar membrane] -> G3PIt_no_1_fwd_complex [cytoplasm]. G3PIt_no_1_fwd_complex_formation, no gene assigned.
- PAS_chr3_0141_folding [vacuolar membrane] -> G3PIt_no_1_rvs_complex [cytoplasm]. G3PIt_no_1_rvs_complex_formation, no gene assigned.
- PAS_chr2-2_0276_folding [vacuolar membrane] -> SO3ti_no_1_fwd_complex [cytoplasm]. SO3ti_no_1_fwd_complex_formation, no gene assigned.
- PAS_chr1-4_0423_folding [mitochondrion] -> CTPtm_no_1_fwd_complex [cytoplasm]. CTPtm_no_1_fwd_complex_formation, no gene assigned.
- PAS_chr3_0434_folding [mitochondrion] -> GLUt7m_no_1_fwd_complex [cytoplasm]. GLUt7m_no_1_fwd_complex_formation, no gene assigned.
- PAS_chr3_0226_folding [vacuolar membrane] -> ASNt6_no_1_fwd_complex [cytoplasm]. ASNt6_no_1_fwd_complex_formation, no gene assigned.
- PAS_chr3_0226_folding [vacuolar membrane] -> GLNt6_no_1_fwd_complex [cytoplasm]. GLNt6_no_1_fwd_complex_formation, no gene assigned.
- PAS_chr3_0226_folding [vacuolar membrane] -> ILEt6_no_1_fwd_complex [cytoplasm]. ILEt6_no_1_fwd_complex_formation, no gene assigned.
- PAS_chr3_0226_folding [vacuolar membrane] -> LEUt6_no_1_fwd_complex [cytoplasm]. LEUt6_no_1_fwd_complex_formation, no gene assigned.
- PAS_chr3_0957_folding [endoplasmic reticulum] -> NFTYROX_no_2_fwd_complex [cytoplasm]. NFTYROX_no_2_fwd_complex_formation, no gene assigned.
- PAS_chr3_0906_folding [mitochondrion] -> THIORDXm_no_2_fwd_complex [cytoplasm]. THIORDXm_no_2_fwd_complex_formation, no gene assigned.
- PAS_chr3_0906_folding [mitochondrion] -> THIORDXm_no_2_rvs_complex [cytoplasm]. THIORDXm_no_2_rvs_complex_formation, no gene assigned.
- PAS_chr1-1_0155_folding [nucleus] -> THIORDXni_no_2_fwd_complex [cytoplasm]. THIORDXni_no_2_fwd_complex_formation, no gene assigned.
- PAS_FragB_0053_folding [mitochondrion] -> GCC2bim_no_1_fwd_complex [cytoplasm]. GCC2bim_no_1_fwd_complex_formation, no gene assigned.
- PAS_chr2-2_0492_folding [mitochondrion] -> GCC2bim_no_3_fwd_complex [cytoplasm]. GCC2bim_no_3_fwd_complex_formation, no gene assigned.
- PAS_FragB_0009_folding [mitochondrion] -> GCC2bim_no_4_fwd_complex [cytoplasm]. GCC2bim_no_4_fwd_complex_formation, no gene assigned.
- PAS_chr3_0631_folding [mitochondrion] -> 3HAD100m_no_1_fwd_complex [cytoplasm]. 3HAD100m_no_1_fwd_complex_formation, no gene assigned.
- PAS_chr3_0631_folding [mitochondrion] -> 3HAD120m_no_1_fwd_complex [cytoplasm]. 3HAD120m_no_1_fwd_complex_formation, no gene assigned.
- PAS_chr3_0631_folding [mitochondrion] -> 3HAD140m_no_1_fwd_complex [cytoplasm]. 3HAD140m_no_1_fwd_complex_formation, no gene assigned.
- PAS_chr3_0631_folding [mitochondrion] -> 3HAD160m_no_1_fwd_complex [cytoplasm]. 3HAD160m_no_1_fwd_complex_formation, no gene assigned.
- PAS_chr3_0631_folding [mitochondrion] -> 3HAD180m_no_1_fwd_complex [cytoplasm]. 3HAD180m_no_1_fwd_complex_formation, no gene assigned.
- PAS_chr3_0631_folding [mitochondrion] -> 3HAD40m_no_1_fwd_complex [cytoplasm]. 3HAD40m_no_1_fwd_complex_formation, no gene assigned.
- PAS_chr3_0631_folding [mitochondrion] -> 3HAD60m_no_1_fwd_complex [cytoplasm]. 3HAD60m_no_1_fwd_complex_formation, no gene assigned.
- PAS_chr3_0631_folding [mitochondrion] -> 3HAD80m_no_1_fwd_complex [cytoplasm]. 3HAD80m_no_1_fwd_complex_formation, no gene assigned.
- PAS_chr2-1_0520_folding [nucleus] -> 3OAR100m_no_1_fwd_complex [cytoplasm]. 3OAR100m_no_1_fwd_complex_formation, no gene assigned.
- PAS_chr2-1_0520_folding [nucleus] -> 3OAR100m_no_1_rvs_complex [cytoplasm]. 3OAR100m_no_1_rvs_complex_formation, no gene assigned.
- PAS_chr2-1_0856_folding [mitochondrion] -> 3OAR100m_no_2_fwd_complex [cytoplasm]. 3OAR100m_no_2_fwd_complex_formation, no gene assigned.
- PAS_chr2-1_0856_folding [mitochondrion] -> 3OAR100m_no_2_rvs_complex [cytoplasm]. 3OAR100m_no_2_rvs_complex_formation, no gene assigned.
- PAS_chr2-1_0520_folding [nucleus] -> 3OAR120m_no_1_fwd_complex [cytoplasm]. 3OAR120m_no_1_fwd_complex_formation, no gene assigned.
- PAS_chr2-1_0520_folding [nucleus] -> 3OAR120m_no_1_rvs_complex [cytoplasm]. 3OAR120m_no_1_rvs_complex_formation, no gene assigned.
- PAS_chr2-1_0856_folding [mitochondrion] -> 3OAR120m_no_2_fwd_complex [cytoplasm]. 3OAR120m_no_2_fwd_complex_formation, no gene assigned.
- PAS_chr2-1_0856_folding [mitochondrion] -> 3OAR120m_no_2_rvs_complex [cytoplasm]. 3OAR120m_no_2_rvs_complex_formation, no gene assigned.
- PAS_chr2-1_0520_folding [nucleus] -> 3OAR140m_no_1_fwd_complex [cytoplasm]. 3OAR140m_no_1_fwd_complex_formation, no gene assigned.
- PAS_chr2-1_0520_folding [nucleus] -> 3OAR140m_no_1_rvs_complex [cytoplasm]. 3OAR140m_no_1_rvs_complex_formation, no gene assigned.
- PAS_chr2-1_0856_folding [mitochondrion] -> 3OAR140m_no_2_fwd_complex [cytoplasm]. 3OAR140m_no_2_fwd_complex_formation, no gene assigned.
- PAS_chr2-1_0856_folding [mitochondrion] -> 3OAR140m_no_2_rvs_complex [cytoplasm]. 3OAR140m_no_2_rvs_complex_formation, no gene assigned.
- PAS_chr2-1_0520_folding [nucleus] -> 3OAR160m_no_1_fwd_complex [cytoplasm]. 3OAR160m_no_1_fwd_complex_formation, no gene assigned.
- PAS_chr2-1_0520_folding [nucleus] -> 3OAR160m_no_1_rvs_complex [cytoplasm]. 3OAR160m_no_1_rvs_complex_formation, no gene assigned.
- PAS_chr2-1_0856_folding [mitochondrion] -> 3OAR160m_no_2_fwd_complex [cytoplasm]. 3OAR160m_no_2_fwd_complex_formation, no gene assigned.
- PAS_chr2-1_0856_folding [mitochondrion] -> 3OAR160m_no_2_rvs_complex [cytoplasm]. 3OAR160m_no_2_rvs_complex_formation, no gene assigned.
- PAS_chr2-1_0520_folding [nucleus] -> 3OAR180m_no_1_fwd_complex [cytoplasm]. 3OAR180m_no_1_fwd_complex_formation, no gene assigned.
- PAS_chr2-1_0520_folding [nucleus] -> 3OAR180m_no_1_rvs_complex [cytoplasm]. 3OAR180m_no_1_rvs_complex_formation, no gene assigned.
- PAS_chr2-1_0856_folding [mitochondrion] -> 3OAR180m_no_2_fwd_complex [cytoplasm]. 3OAR180m_no_2_fwd_complex_formation, no gene assigned.
- PAS_chr2-1_0856_folding [mitochondrion] -> 3OAR180m_no_2_rvs_complex [cytoplasm]. 3OAR180m_no_2_rvs_complex_formation, no gene assigned.
- PAS_chr2-1_0520_folding [nucleus] -> 3OAR40m_no_1_fwd_complex [cytoplasm]. 3OAR40m_no_1_fwd_complex_formation, no gene assigned.
- PAS_chr2-1_0520_folding [nucleus] -> 3OAR40m_no_1_rvs_complex [cytoplasm]. 3OAR40m_no_1_rvs_complex_formation, no gene assigned.
- PAS_chr2-1_0856_folding [mitochondrion] -> 3OAR40m_no_2_fwd_complex [cytoplasm]. 3OAR40m_no_2_fwd_complex_formation, no gene assigned.
- PAS_chr2-1_0856_folding [mitochondrion] -> 3OAR40m_no_2_rvs_complex [cytoplasm]. 3OAR40m_no_2_rvs_complex_formation, no gene assigned.
- PAS_chr2-1_0520_folding [nucleus] -> 3OAR60m_no_1_fwd_complex [cytoplasm]. 3OAR60m_no_1_fwd_complex_formation, no gene assigned.
- PAS_chr2-1_0520_folding [nucleus] -> 3OAR60m_no_1_rvs_complex [cytoplasm]. 3OAR60m_no_1_rvs_complex_formation, no gene assigned.
- PAS_chr2-1_0856_folding [mitochondrion] -> 3OAR60m_no_2_fwd_complex [cytoplasm]. 3OAR60m_no_2_fwd_complex_formation, no gene assigned.
- PAS_chr2-1_0856_folding [mitochondrion] -> 3OAR60m_no_2_rvs_complex [cytoplasm]. 3OAR60m_no_2_rvs_complex_formation, no gene assigned.
- PAS_chr2-1_0520_folding [nucleus] -> 3OAR80m_no_1_fwd_complex [cytoplasm]. 3OAR80m_no_1_fwd_complex_formation, no gene assigned.
- PAS_chr2-1_0520_folding [nucleus] -> 3OAR80m_no_1_rvs_complex [cytoplasm]. 3OAR80m_no_1_rvs_complex_formation, no gene assigned.
- PAS_chr2-1_0856_folding [mitochondrion] -> 3OAR80m_no_2_fwd_complex [cytoplasm]. 3OAR80m_no_2_fwd_complex_formation, no gene assigned.
- PAS_chr2-1_0856_folding [mitochondrion] -> 3OAR80m_no_2_rvs_complex [cytoplasm]. 3OAR80m_no_2_rvs_complex_formation, no gene assigned.
- PAS_chr4_0511_folding [mitochondrion] -> 3OAS100m_no_1_fwd_complex [cytoplasm]. 3OAS100m_no_1_fwd_complex_formation, no gene assigned.
- PAS_chr4_0511_folding [mitochondrion] -> 3OAS120m_no_1_fwd_complex [cytoplasm]. 3OAS120m_no_1_fwd_complex_formation, no gene assigned.
- PAS_chr4_0511_folding [mitochondrion] -> 3OAS140m_no_1_fwd_complex [cytoplasm]. 3OAS140m_no_1_fwd_complex_formation, no gene assigned.
- PAS_chr4_0511_folding [mitochondrion] -> 3OAS160m_no_1_fwd_complex [cytoplasm]. 3OAS160m_no_1_fwd_complex_formation, no gene assigned.
- PAS_chr4_0511_folding [mitochondrion] -> 3OAS180_no_1_fwd_complex [cytoplasm]. 3OAS180_no_1_fwd_complex_formation, no gene assigned.
- PAS_chr4_0511_folding [mitochondrion] -> 3OAS60m_no_1_fwd_complex [cytoplasm]. 3OAS60m_no_1_fwd_complex_formation, no gene assigned.
- PAS_chr4_0511_folding [mitochondrion] -> 3OAS80m_no_1_fwd_complex [cytoplasm]. 3OAS80m_no_1_fwd_complex_formation, no gene assigned.
- PAS_chr1-1_0200_folding [mitochondrion] -> 3SALATAi_no_1_fwd_complex [cytoplasm]. 3SALATAi_no_1_fwd_complex_formation, no gene assigned.
- PAS_chr1-4_0064_folding [endoplasmic reticulum] -> 5HOXINDACTOX_no_1_fwd_complex [cytoplasm]. 5HOXINDACTOX_no_1_fwd_complex_formation, no gene assigned.
- PAS_chr1-4_0304_folding [peroxisome] -> ACACT10m_no_1_fwd_complex [cytoplasm]. ACACT10m_no_1_fwd_complex_formation, no gene assigned.
- PAS_chr2-1_0776_folding [peroxisome] -> ACACT3rx_no_1_fwd_complex [cytoplasm]. ACACT3rx_no_1_fwd_complex_formation, no gene assigned.
- PAS_chr1-1_0129_folding [mitochondrion] -> ACODA_no_1_fwd_complex [cytoplasm]. ACODA_no_1_fwd_complex_formation, no gene assigned.
- PAS_chr1-3_0190_folding [mitochondrion] -> ACPS1_no_1_fwd_complex [cytoplasm]. ACPS1_no_1_fwd_complex_formation, no gene assigned.
- PAS_chr2-1_0760_folding [mitochondrion] -> ADPRDP_no_1_fwd_complex [cytoplasm]. ADPRDP_no_1_fwd_complex_formation, no gene assigned.
- PAS_chr1-4_0468_folding [mitochondrion] -> AMPTASECG_no_5_fwd_complex [cytoplasm]. AMPTASECG_no_5_fwd_complex_formation, no gene assigned.
- PAS_chr2-2_0380_folding [mitochondrion] -> AMPTASECG_no_7_fwd_complex [cytoplasm]. AMPTASECG_no_7_fwd_complex_formation, no gene assigned.
- PAS_chr1-4_0675_folding [mitochondrion] -> BBHOX_no_2_fwd_complex [cytoplasm]. BBHOX_no_2_fwd_complex_formation, no gene assigned.
- PAS_chr3_0929_folding [endoplasmic reticulum] -> BMTer_no_1_fwd_complex [cytoplasm]. BMTer_no_1_fwd_complex_formation, no gene assigned.
- PAS_chr2-1_0862_folding [mitochondrion] -> CYSSm_no_1_fwd_complex [cytoplasm]. CYSSm_no_1_fwd_complex_formation, no gene assigned.
- PAS_chr1-4_0458_folding [mitochondrion] -> DHAD1_no_1_fwd_complex [cytoplasm]. DHAD1_no_1_fwd_complex_formation, no gene assigned.
- PAS_chr4_0311_folding [mitochondrion] -> EAR100ym_no_2_fwd_complex [cytoplasm]. EAR100ym_no_2_fwd_complex_formation, no gene assigned.
- PAS_chr4_0311_folding [mitochondrion] -> EAR100ym_no_2_rvs_complex [cytoplasm]. EAR100ym_no_2_rvs_complex_formation, no gene assigned.
- PAS_chr4_0311_folding [mitochondrion] -> EAR120ym_no_2_fwd_complex [cytoplasm]. EAR120ym_no_2_fwd_complex_formation, no gene assigned.
- PAS_chr4_0311_folding [mitochondrion] -> EAR120ym_no_2_rvs_complex [cytoplasm]. EAR120ym_no_2_rvs_complex_formation, no gene assigned.
- PAS_chr4_0311_folding [mitochondrion] -> EAR140ym_no_2_fwd_complex [cytoplasm]. EAR140ym_no_2_fwd_complex_formation, no gene assigned.
- PAS_chr4_0311_folding [mitochondrion] -> EAR140ym_no_2_rvs_complex [cytoplasm]. EAR140ym_no_2_rvs_complex_formation, no gene assigned.
- PAS_chr4_0311_folding [mitochondrion] -> EAR160ym_no_2_fwd_complex [cytoplasm]. EAR160ym_no_2_fwd_complex_formation, no gene assigned.
- PAS_chr4_0311_folding [mitochondrion] -> EAR160ym_no_2_rvs_complex [cytoplasm]. EAR160ym_no_2_rvs_complex_formation, no gene assigned.
- PAS_chr4_0311_folding [mitochondrion] -> EAR180xm_no_2_fwd_complex [cytoplasm]. EAR180xm_no_2_fwd_complex_formation, no gene assigned.
- PAS_chr4_0311_folding [mitochondrion] -> EAR180xm_no_2_rvs_complex [cytoplasm]. EAR180xm_no_2_rvs_complex_formation, no gene assigned.
- PAS_chr4_0311_folding [mitochondrion] -> EAR40ym_no_2_fwd_complex [cytoplasm]. EAR40ym_no_2_fwd_complex_formation, no gene assigned.
- PAS_chr4_0311_folding [mitochondrion] -> EAR40ym_no_2_rvs_complex [cytoplasm]. EAR40ym_no_2_rvs_complex_formation, no gene assigned.
- PAS_chr4_0311_folding [mitochondrion] -> EAR60ym_no_2_fwd_complex [cytoplasm]. EAR60ym_no_2_fwd_complex_formation, no gene assigned.
- PAS_chr4_0311_folding [mitochondrion] -> EAR60ym_no_2_rvs_complex [cytoplasm]. EAR60ym_no_2_rvs_complex_formation, no gene assigned.
- PAS_chr4_0311_folding [mitochondrion] -> EAR80ym_no_2_fwd_complex [cytoplasm]. EAR80ym_no_2_fwd_complex_formation, no gene assigned.
- PAS_chr4_0311_folding [mitochondrion] -> EAR80ym_no_2_rvs_complex [cytoplasm]. EAR80ym_no_2_rvs_complex_formation, no gene assigned.
- PAS_chr2-1_0776_folding [peroxisome] -> ECOAH1x_no_1_fwd_complex [cytoplasm]. ECOAH1x_no_1_fwd_complex_formation, no gene assigned.
- PAS_chr2-1_0776_folding [peroxisome] -> ECOAH2p_no_1_fwd_complex [cytoplasm]. ECOAH2p_no_1_fwd_complex_formation, no gene assigned.
- PAS_chr2-1_0776_folding [peroxisome] -> ECOAH3x_no_1_fwd_complex [cytoplasm]. ECOAH3x_no_1_fwd_complex_formation, no gene assigned.
- PAS_chr1-4_0058_folding [mitochondrion] -> ETFQO_no_1_fwd_complex [cytoplasm]. ETFQO_no_1_fwd_complex_formation, no gene assigned.
- PAS_chr1-4_0058_folding [mitochondrion] -> ETFQO_no_1_rvs_complex [cytoplasm]. ETFQO_no_1_rvs_complex_formation, no gene assigned.
- PAS_chr1-4_0080_folding [endoplasmic reticulum] -> FACOAL180_no_3_fwd_complex [cytoplasm]. FACOAL180_no_3_fwd_complex_formation, no gene assigned.
- PAS_chr1-4_0080_folding [endoplasmic reticulum] -> FACOAL183_no_3_fwd_complex [cytoplasm]. FACOAL183_no_3_fwd_complex_formation, no gene assigned.
- PAS_chr3_0058_folding [mitochondrion] -> FRDO_no_1_fwd_complex [cytoplasm]. FRDO_no_1_fwd_complex_formation, no gene assigned.
- PAS_chr3_0058_folding [mitochondrion] -> FRDO_no_1_rvs_complex [cytoplasm]. FRDO_no_1_rvs_complex_formation, no gene assigned.
- PAS_chr1-4_0448_folding [endoplasmic reticulum] -> GLCNACT_no_2_fwd_complex [cytoplasm]. GLCNACT_no_2_fwd_complex_formation, no gene assigned.
- PAS_chr3_0434_folding [mitochondrion] -> GLNtm_no_1_fwd_complex [cytoplasm]. GLNtm_no_1_fwd_complex_formation, no gene assigned.
- PAS_chr3_0434_folding [mitochondrion] -> GLNtm_no_1_rvs_complex [cytoplasm]. GLNtm_no_1_rvs_complex_formation, no gene assigned.
- PAS_chr2-1_0400_folding [mitochondrion] -> GLNTRAT_no_1_fwd_complex [cytoplasm]. GLNTRAT_no_1_fwd_complex_formation, no gene assigned.
- PAS_chr4_0705_folding [mitochondrion] -> GLNTRATm_no_1_fwd_complex [cytoplasm]. GLNTRATm_no_1_fwd_complex_formation, no gene assigned.
- PAS_chr3_0434_folding [mitochondrion] -> GLYtm_no_1_fwd_complex [cytoplasm]. GLYtm_no_1_fwd_complex_formation, no gene assigned.
- PAS_chr3_0434_folding [mitochondrion] -> GLYtm_no_1_rvs_complex [cytoplasm]. GLYtm_no_1_rvs_complex_formation, no gene assigned.
- PAS_chr3_0305_folding [endoplasmic reticulum] -> GPDDA2_no_1_fwd_complex [cytoplasm]. GPDDA2_no_1_fwd_complex_formation, no gene assigned.
- PAS_chr3_0929_folding [endoplasmic reticulum] -> GPIMTer_no_1_fwd_complex [cytoplasm]. GPIMTer_no_1_fwd_complex_formation, no gene assigned.
- PAS_chr3_0929_folding [endoplasmic reticulum] -> H5MTer_no_1_fwd_complex [cytoplasm]. H5MTer_no_1_fwd_complex_formation, no gene assigned.
- PAS_chr3_0929_folding [endoplasmic reticulum] -> H6MTer_no_1_fwd_complex [cytoplasm]. H6MTer_no_1_fwd_complex_formation, no gene assigned.
- PAS_chr3_0929_folding [endoplasmic reticulum] -> H6MTer_no_1_rvs_complex [cytoplasm]. H6MTer_no_1_rvs_complex_formation, no gene assigned.
- PAS_chr2-1_0383_folding [mitochondrion] -> HSERTAm_no_1_fwd_complex [cytoplasm]. HSERTAm_no_1_fwd_complex_formation, no gene assigned.
- PAS_chr2-1_0383_folding [mitochondrion] -> HSERTAm_no_1_rvs_complex [cytoplasm]. HSERTAm_no_1_rvs_complex_formation, no gene assigned.
- PAS_chr4_0511_folding [mitochondrion] -> KAS14m_no_1_fwd_complex [cytoplasm]. KAS14m_no_1_fwd_complex_formation, no gene assigned.
- PAS_chr1-4_0538_folding [peroxisome] -> KATp20_no_1_fwd_complex [cytoplasm]. KATp20_no_1_fwd_complex_formation, no gene assigned.
- PAS_chr1-4_0538_folding [peroxisome] -> KATp22_no_1_fwd_complex [cytoplasm]. KATp22_no_1_fwd_complex_formation, no gene assigned.
- PAS_chr1-4_0538_folding [peroxisome] -> KATp24_no_1_fwd_complex [cytoplasm]. KATp24_no_1_fwd_complex_formation, no gene assigned.
- PAS_chr3_1132_folding [mitochondrion] -> KYNAKGAT_no_1_fwd_complex [cytoplasm]. KYNAKGAT_no_1_fwd_complex_formation, no gene assigned.
- PAS_chr1-4_0287_folding [nucleus] -> LYSMTF1n_no_1_fwd_complex [cytoplasm]. LYSMTF1n_no_1_fwd_complex_formation, no gene assigned.
- PAS_chr2-2_0494_folding [nucleus] -> LYSMTF1n_no_2_fwd_complex [cytoplasm]. LYSMTF1n_no_2_fwd_complex_formation, no gene assigned.
- PAS_chr3_1133_folding [nucleus] -> LYSMTF1n_no_3_fwd_complex [cytoplasm]. LYSMTF1n_no_3_fwd_complex_formation, no gene assigned.
- PAS_chr2-2_0494_folding [nucleus] -> LYSMTF2n_no_1_fwd_complex [cytoplasm]. LYSMTF2n_no_1_fwd_complex_formation, no gene assigned.
- PAS_chr3_1133_folding [nucleus] -> LYSMTF2n_no_2_fwd_complex [cytoplasm]. LYSMTF2n_no_2_fwd_complex_formation, no gene assigned.
- PAS_chr2-2_0494_folding [nucleus] -> LYSMTF3n_no_1_fwd_complex [cytoplasm]. LYSMTF3n_no_1_fwd_complex_formation, no gene assigned.
- PAS_chr3_1133_folding [nucleus] -> LYSMTF3n_no_2_fwd_complex [cytoplasm]. LYSMTF3n_no_2_fwd_complex_formation, no gene assigned.
- PAS_chr3_0181_folding [mitochondrion] -> ME1_no_1_fwd_complex [cytoplasm]. ME1_no_1_fwd_complex_formation, no gene assigned.
- PAS_chr3_0891_folding [endoplasmic reticulum] -> MM8Ber_no_2_fwd_complex [cytoplasm]. MM8Ber_no_2_fwd_complex_formation, no gene assigned.
- PAS_chr2-1_0813_folding [vacuolar membrane] -> NTP1_no_15_fwd_complex [cytoplasm]. NTP1_no_15_fwd_complex_formation, no gene assigned.
- PAS_chr2-1_0756_folding [vacuolar membrane] -> NTP1_no_17_fwd_complex [cytoplasm]. NTP1_no_17_fwd_complex_formation, no gene assigned.
- PAS_chr3_0365_folding [mitochondrion] -> NTP1m_no_1_fwd_complex [cytoplasm]. NTP1m_no_1_fwd_complex_formation, no gene assigned.
- PAS_chr3_0402_folding [mitochondrion] -> NTP1m_no_2_fwd_complex [cytoplasm]. NTP1m_no_2_fwd_complex_formation, no gene assigned.
- PAS_chr4_0219_folding [vacuole] -> NTP3v_no_2_fwd_complex [cytoplasm]. NTP3v_no_2_fwd_complex_formation, no gene assigned.
- PAS_chr1-1_0050_folding [mitochondrion] + PAS_chr1-1_0202_folding [mitochondrion] + PAS_chr1-4_0593_folding [mitochondrion] + PAS_chr2-2_0294_folding [mitochondrion] + PAS_chr1-4_0254_folding [mitochondrion] -> PDHa1_no_1_fwd_complex [cytoplasm]. PDHa1_no_1_fwd_complex_formation, no gene assigned.
- PAS_chr1-1_0050_folding [mitochondrion] + PAS_chr1-1_0202_folding [mitochondrion] + PAS_chr1-4_0593_folding [mitochondrion] + PAS_chr2-2_0294_folding [mitochondrion] + PAS_chr1-4_0254_folding [mitochondrion] -> PDHa2_no_1_fwd_complex [cytoplasm]. PDHa2_no_1_fwd_complex_formation, no gene assigned.
- PAS_chr2-1_0853_folding [mitochondrion] -> PUTA3_no_1_fwd_complex [cytoplasm]. PUTA3_no_1_fwd_complex_formation, no gene assigned.
- PAS_chr2-1_0853_folding [mitochondrion] -> PUTA3_no_1_rvs_complex [cytoplasm]. PUTA3_no_1_rvs_complex_formation, no gene assigned.
- PAS_chr1-4_0104_folding [mitochondrion] -> SERTRSm_no_1_fwd_complex [cytoplasm]. SERTRSm_no_1_fwd_complex_formation, no gene assigned.
- PAS_chr2-1_0230_folding [mitochondrion] -> SPODMm_no_1_fwd_complex [cytoplasm]. SPODMm_no_1_fwd_complex_formation, no gene assigned.
- PAS_chr1-4_0071_folding [mitochondrion] -> SPODMm_no_2_fwd_complex [cytoplasm]. SPODMm_no_2_fwd_complex_formation, no gene assigned.
- PAS_chr4_0788_folding [mitochondrion] -> SPODMm_no_3_fwd_complex [cytoplasm]. SPODMm_no_3_fwd_complex_formation, no gene assigned.
- PAS_chr3_0434_folding [mitochondrion] -> VALt5m_no_1_fwd_complex [cytoplasm]. VALt5m_no_1_fwd_complex_formation, no gene assigned.
- PAS_chr3_0434_folding [mitochondrion] -> ASNtm_no_1_fwd_complex [cytoplasm]. ASNtm_no_1_fwd_complex_formation, no gene assigned.
- PAS_chr3_0434_folding [mitochondrion] -> ASNtm_no_1_rvs_complex [cytoplasm]. ASNtm_no_1_rvs_complex_formation, no gene assigned.
- PAS_chr3_0937_folding [mitochondrion] -> 3HBCOAHLm_no_1_fwd_complex [cytoplasm]. 3HBCOAHLm_no_1_fwd_complex_formation, no gene assigned.
- PAS_chr1-4_0124_folding [mitochondrion] -> NADHKm_no_1_fwd_complex [cytoplasm]. NADHKm_no_1_fwd_complex_formation, no gene assigned.
- PAS_chr1-1_0233_folding [mitochondrion] + PAS_chr2-1_0580_folding [endoplasmic reticulum] -> OSUCCCL_no_1_fwd_complex [cytoplasm]. OSUCCCL_no_1_fwd_complex_formation, no gene assigned.
- PAS_chr2-1_0120_folding [mitochondrion] + PAS_chr4_0580_folding [mitochondrion] -> OSUCCCLm_no_1_fwd_complex [cytoplasm]. OSUCCCLm_no_1_fwd_complex_formation, no gene assigned.
- PAS_chr1-4_0538_folding [peroxisome] -> ACOAO20p_no_1_fwd_complex [cytoplasm]. ACOAO20p_no_1_fwd_complex_formation, no gene assigned.
- PAS_chr1-4_0538_folding [peroxisome] -> ACOAO22p_no_1_fwd_complex [cytoplasm]. ACOAO22p_no_1_fwd_complex_formation, no gene assigned.
- PAS_chr1-4_0538_folding [peroxisome] -> ACOAO24p_no_1_fwd_complex [cytoplasm]. ACOAO24p_no_1_fwd_complex_formation, no gene assigned.
- PAS_chr1-4_0538_folding [peroxisome] -> ACOAO04p_no_1_fwd_complex [cytoplasm]. ACOAO04p_no_1_fwd_complex_formation, no gene assigned.
- PAS_chr1-4_0538_folding [peroxisome] -> ACOAO06p_no_1_fwd_complex [cytoplasm]. ACOAO06p_no_1_fwd_complex_formation, no gene assigned.
- PAS_chr1-4_0538_folding [peroxisome] -> ACOAO08p_no_1_fwd_complex [cytoplasm]. ACOAO08p_no_1_fwd_complex_formation, no gene assigned.
- PAS_chr2-1_0090_folding [mitochondrion] -> TRNAALAMET_no_1_fwd_complex [cytoplasm]. TRNAALAMET_no_1_fwd_complex_formation, no gene assigned.
- PAS_chr2-1_0090_folding [mitochondrion] -> TRNAALAMET_no_1_rvs_complex [cytoplasm]. TRNAALAMET_no_1_rvs_complex_formation, no gene assigned.
- PAS_chr2-1_0090_folding [mitochondrion] -> TRNAGUAMETc_no_1_fwd_complex [cytoplasm]. TRNAGUAMETc_no_1_fwd_complex_formation, no gene assigned.
- PAS_chr2-1_0090_folding [mitochondrion] -> TRNAGUAMETc_no_1_rvs_complex [cytoplasm]. TRNAGUAMETc_no_1_rvs_complex_formation, no gene assigned.
- PAS_chr2-1_0090_folding [mitochondrion] -> TRNAGUAMETm_no_1_fwd_complex [cytoplasm]. TRNAGUAMETm_no_1_fwd_complex_formation, no gene assigned.
- PAS_chr2-1_0090_folding [mitochondrion] -> TRNAGUAMETm_no_1_rvs_complex [cytoplasm]. TRNAGUAMETm_no_1_rvs_complex_formation, no gene assigned.
- PAS_chr2-1_0089_folding [mitochondrion] -> AKGDH1_no_1_fwd_complex [cytoplasm]. AKGDH1_no_1_fwd_complex_formation, no gene assigned.
- PAS_chr1-3_0185_folding [mitochondrion] -> TRNADMPPT_no_1_fwd_complex [cytoplasm]. TRNADMPPT_no_1_fwd_complex_formation, no gene assigned.
- PAS_chr1-4_0064_folding [endoplasmic reticulum] -> HXDCALOR_no_1_fwd_complex [cytoplasm]. HXDCALOR_no_1_fwd_complex_formation, no gene assigned.
- PAS_chr1-1_0233_folding [mitochondrion] + PAS_chr2-1_0580_folding [endoplasmic reticulum] -> ICDOXSUC_no_1_fwd_complex [cytoplasm]. ICDOXSUC_no_1_fwd_complex_formation, no gene assigned.
- PAS_chr2-1_0120_folding [mitochondrion] + PAS_chr4_0580_folding [mitochondrion] -> ICDOXSUCm_no_1_fwd_complex [cytoplasm]. ICDOXSUCm_no_1_fwd_complex_formation, no gene assigned.
- PAS_chr2-1_0089_folding [mitochondrion] -> 2OXOADOX_no_1_fwd_complex [cytoplasm]. 2OXOADOX_no_1_fwd_complex_formation, no gene assigned.
- PAS_chr1-3_0094_folding [mitochondrion] -> 2OXOADOX_no_2_fwd_complex [cytoplasm]. 2OXOADOX_no_2_fwd_complex_formation, no gene assigned.
- PAS_chr2-2_0279_folding [peroxisome] -> URATEHO_no_1_fwd_complex [cytoplasm]. URATEHO_no_1_fwd_complex_formation, no gene assigned.
- PAS_chr2-2_0420_folding [vacuolar membrane] -> OLIGOPK_no_2_fwd_complex [cytoplasm]. OLIGOPK_no_2_fwd_complex_formation, no gene assigned.
- PAS_chr2-2_0420_folding [vacuolar membrane] -> OLIGOPK_no_2_rvs_complex [cytoplasm]. OLIGOPK_no_2_rvs_complex_formation, no gene assigned.
- PAS_chr2-1_0668_folding [vacuolar membrane] -> OLIGOPK_no_3_fwd_complex [cytoplasm]. OLIGOPK_no_3_fwd_complex_formation, no gene assigned.
- PAS_chr2-1_0668_folding [vacuolar membrane] -> OLIGOPK_no_3_rvs_complex [cytoplasm]. OLIGOPK_no_3_rvs_complex_formation, no gene assigned.
- PAS_chr1-1_0050_folding [mitochondrion] + PAS_chr1-1_0202_folding [mitochondrion] + PAS_chr1-4_0593_folding [mitochondrion] + PAS_chr2-2_0294_folding [mitochondrion] + PAS_chr1-4_0254_folding [mitochondrion] -> PDHbrm_no_1_fwd_complex [cytoplasm]. PDHbrm_no_1_fwd_complex_formation, no gene assigned.
- PAS_chr2-1_0512_folding [nucleus] -> GALURUT_no_1_fwd_complex [cytoplasm]. GALURUT_no_1_fwd_complex_formation, no gene assigned.
- PAS_chr2-1_0512_folding [nucleus] -> GALURUT_no_1_rvs_complex [cytoplasm]. GALURUT_no_1_rvs_complex_formation, no gene assigned.
- PAS_chr4_0178_folding [nucleus] -> RNAUUM_no_2_fwd_complex [cytoplasm]. RNAUUM_no_2_fwd_complex_formation, no gene assigned.
- PAS_chr4_0178_folding [nucleus] -> RNAUUM_no_2_rvs_complex [cytoplasm]. RNAUUM_no_2_rvs_complex_formation, no gene assigned.
- PAS_chr2-1_0090_folding [mitochondrion] -> RNAUUM_no_3_fwd_complex [cytoplasm]. RNAUUM_no_3_fwd_complex_formation, no gene assigned.
- PAS_chr2-1_0090_folding [mitochondrion] -> RNAUUM_no_3_rvs_complex [cytoplasm]. RNAUUM_no_3_rvs_complex_formation, no gene assigned.
- PAS_chr1-4_0212_folding [nucleus] -> TRNAPSURI_no_1_fwd_complex [cytoplasm]. TRNAPSURI_no_1_fwd_complex_formation, no gene assigned.
- PAS_chr1-4_0212_folding [nucleus] -> TRNAPSURI_no_1_rvs_complex [cytoplasm]. TRNAPSURI_no_1_rvs_complex_formation, no gene assigned.
- PAS_chr1-3_0271_folding [mitochondrion] -> TRNAPSURI_no_2_fwd_complex [cytoplasm]. TRNAPSURI_no_2_fwd_complex_formation, no gene assigned.
- PAS_chr1-3_0271_folding [mitochondrion] -> TRNAPSURI_no_2_rvs_complex [cytoplasm]. TRNAPSURI_no_2_rvs_complex_formation, no gene assigned.
- PAS_chr2-2_0149_folding [nucleus] -> TRNAPSURI_no_4_fwd_complex [cytoplasm]. TRNAPSURI_no_4_fwd_complex_formation, no gene assigned.
- PAS_chr2-2_0149_folding [nucleus] -> TRNAPSURI_no_4_rvs_complex [cytoplasm]. TRNAPSURI_no_4_rvs_complex_formation, no gene assigned.
- PAS_chr3_1088_folding [nucleus] -> TRNAPSURI_no_5_fwd_complex [cytoplasm]. TRNAPSURI_no_5_fwd_complex_formation, no gene assigned.
- PAS_chr3_1088_folding [nucleus] -> TRNAPSURI_no_5_rvs_complex [cytoplasm]. TRNAPSURI_no_5_rvs_complex_formation, no gene assigned.
- PAS_chr4_0178_folding [nucleus] -> TRNAPSURIm_no_2_fwd_complex [cytoplasm]. TRNAPSURIm_no_2_fwd_complex_formation, no gene assigned.
- PAS_chr4_0178_folding [nucleus] -> TRNAPSURIm_no_2_rvs_complex [cytoplasm]. TRNAPSURIm_no_2_rvs_complex_formation, no gene assigned.
- PAS_chr2-1_0864_folding [mitochondrion] -> PTPPALDHT_no_1_fwd_complex [cytoplasm]. PTPPALDHT_no_1_fwd_complex_formation, no gene assigned.
- PAS_chr4_0228_folding [mitochondrion] -> PTPPALDHT_no_2_fwd_complex [cytoplasm]. PTPPALDHT_no_2_fwd_complex_formation, no gene assigned.
- PAS_chr2-1_0698_folding [mitochondrion] -> MCPSULT_no_1_fwd_complex [cytoplasm]. MCPSULT_no_1_fwd_complex_formation, no gene assigned.
- PAS_chr2-1_0089_folding [mitochondrion] -> AKGDH2_no_1_fwd_complex [cytoplasm]. AKGDH2_no_1_fwd_complex_formation, no gene assigned.
- PAS_chr2-1_0400_folding [mitochondrion] -> ASPTRNAQL_no_1_fwd_complex [cytoplasm]. ASPTRNAQL_no_1_fwd_complex_formation, no gene assigned.
- PAS_chr4_0705_folding [mitochondrion] -> ASPTRNAQLm_no_1_fwd_complex [cytoplasm]. ASPTRNAQLm_no_1_fwd_complex_formation, no gene assigned.
- PAS_chr2-1_0864_folding [mitochondrion] -> ALACPYRL_no_1_fwd_complex [cytoplasm]. ALACPYRL_no_1_fwd_complex_formation, no gene assigned.
- PAS_chr4_0228_folding [mitochondrion] -> ALACPYRL_no_2_fwd_complex [cytoplasm]. ALACPYRL_no_2_fwd_complex_formation, no gene assigned.
- PAS_chr1-1_0432_folding [mitochondrion] -> 3H3M2OPR_no_1_fwd_complex [cytoplasm]. 3H3M2OPR_no_1_fwd_complex_formation, no gene assigned.
- PAS_chr1-1_0432_folding [mitochondrion] -> 3H3M2OPS_no_1_fwd_complex [cytoplasm]. 3H3M2OPS_no_1_fwd_complex_formation, no gene assigned.
- PAS_chr3_0037_folding [mitochondrion] -> CYSST_no_1_fwd_complex [cytoplasm]. CYSST_no_1_fwd_complex_formation, no gene assigned.
- PAS_chr1-1_0243_folding [mitochondrion] -> OACPN6OT_no_1_fwd_complex [cytoplasm]. OACPN6OT_no_1_fwd_complex_formation, no gene assigned.
- PAS_chr1-4_0425_folding [mitochondrion] -> PN6OLST_no_1_fwd_complex [cytoplasm]. PN6OLST_no_1_fwd_complex_formation, no gene assigned.
- PAS_chr1-4_0425_folding [mitochondrion] -> OACPSST_no_1_fwd_complex [cytoplasm]. OACPSST_no_1_fwd_complex_formation, no gene assigned.
- PAS_chr1-1_0243_folding [mitochondrion] -> LPACPN6LPT_no_1_fwd_complex [cytoplasm]. LPACPN6LPT_no_1_fwd_complex_formation, no gene assigned.
- PAS_chr4_0691_folding [mitochondrion] -> LPTAYYLT_no_1_fwd_complex [cytoplasm]. LPTAYYLT_no_1_fwd_complex_formation, no gene assigned.
- PAS_chr4_0691_folding [mitochondrion] -> LPPROTL_no_1_fwd_complex [cytoplasm]. LPPROTL_no_1_fwd_complex_formation, no gene assigned.
- PAS_chr1-4_0104_folding [mitochondrion] -> SERSECTRS_no_1_fwd_complex [cytoplasm]. SERSECTRS_no_1_fwd_complex_formation, no gene assigned.
- PAS_chr3_0845_folding [mitochondrion] -> MLCLPNAT_no_1_fwd_complex [cytoplasm]. MLCLPNAT_no_1_fwd_complex_formation, no gene assigned.
- PAS_chr2-1_0786_folding [mitochondrion] -> CLPNAH_no_1_fwd_complex [cytoplasm]. CLPNAH_no_1_fwd_complex_formation, no gene assigned.
- PAS_chr2-1_0242_folding [vacuole] -> CLPNAH_no_2_fwd_complex [cytoplasm]. CLPNAH_no_2_fwd_complex_formation, no gene assigned.
- PAS_chr2-2_0286_folding [endoplasmic reticulum] -> DAHSS_no_1_fwd_complex [cytoplasm]. DAHSS_no_1_fwd_complex_formation, no gene assigned.
- PAS_chr4_0819_folding [mitochondrion] -> Coq1_no_2_fwd_complex [cytoplasm]. Coq1_no_2_fwd_complex_formation, no gene assigned.
- PAS_chr1-4_0247_folding [nucleus] -> TRNADHUS_no_1_fwd_complex [cytoplasm]. TRNADHUS_no_1_fwd_complex_formation, no gene assigned.
- PAS_FragB_0019_folding [nucleus] -> TRNADHUS_no_2_fwd_complex [cytoplasm]. TRNADHUS_no_2_fwd_complex_formation, no gene assigned.
- PAS_chr3_0408_folding [mitochondrion] -> ALTOX_no_1_fwd_complex [cytoplasm]. ALTOX_no_1_fwd_complex_formation, no gene assigned.
- PAS_chr3_1021_folding [mitochondrion] -> L_LACDm_no_2_fwd_complex [cytoplasm]. L_LACDm_no_2_fwd_complex_formation, no gene assigned.
- PAS_chr3_0434_folding [mitochondrion] -> METtm_no_1_fwd_complex [cytoplasm]. METtm_no_1_fwd_complex_formation, no gene assigned.
- PAS_chr3_0434_folding [mitochondrion] -> METtm_no_1_rvs_complex [cytoplasm]. METtm_no_1_rvs_complex_formation, no gene assigned.
- PAS_chr3_0434_folding [mitochondrion] -> TRPtm_no_1_fwd_complex [cytoplasm]. TRPtm_no_1_fwd_complex_formation, no gene assigned.
- PAS_chr3_0434_folding [mitochondrion] -> TYRtm_no_1_fwd_complex [cytoplasm]. TYRtm_no_1_fwd_complex_formation, no gene assigned.
- PAS_chr3_0434_folding [mitochondrion] -> CYStm_no_1_fwd_complex [cytoplasm]. CYStm_no_1_fwd_complex_formation, no gene assigned.
- PAS_chr3_0434_folding [mitochondrion] -> CYStm_no_1_rvs_complex [cytoplasm]. CYStm_no_1_rvs_complex_formation, no gene assigned.
- PAS_chr3_0434_folding [mitochondrion] -> THRtm_no_1_fwd_complex [cytoplasm]. THRtm_no_1_fwd_complex_formation, no gene assigned.
- PAS_chr3_0434_folding [mitochondrion] -> SERtm_no_1_fwd_complex [cytoplasm]. SERtm_no_1_fwd_complex_formation, no gene assigned.
- PAS_chr2-2_0272_folding [peroxisome] -> FA183COAabcp_no_2_fwd_complex [cytoplasm]. FA183COAabcp_no_2_fwd_complex_formation, no gene assigned.
- PAS_chr2-2_0272_folding [peroxisome] -> FA240COAabcp_no_2_fwd_complex [cytoplasm]. FA240COAabcp_no_2_fwd_complex_formation, no gene assigned.
- PAS_chr2-2_0272_folding [peroxisome] -> FA260COAabcp_no_2_fwd_complex [cytoplasm]. FA260COAabcp_no_2_fwd_complex_formation, no gene assigned.
- PAS_chr1-4_0064_folding [endoplasmic reticulum] -> ODCALOR_no_1_fwd_complex [cytoplasm]. ODCALOR_no_1_fwd_complex_formation, no gene assigned.
- PAS_chr1-4_0064_folding [endoplasmic reticulum] -> ODCALOR_no_1_rvs_complex [cytoplasm]. ODCALOR_no_1_rvs_complex_formation, no gene assigned.
- PAS_chr2-2_0496_folding [mitochondrion] -> P5CDm_no_1_fwd_complex [cytoplasm]. P5CDm_no_1_fwd_complex_formation, no gene assigned.
- PAS_chr3_0434_folding [mitochondrion] -> PROtm_no_1_fwd_complex [cytoplasm]. PROtm_no_1_fwd_complex_formation, no gene assigned.
- PAS_chr3_0434_folding [mitochondrion] -> PROtm_no_1_rvs_complex [cytoplasm]. PROtm_no_1_rvs_complex_formation, no gene assigned.
- PAS_chr1-4_0359_folding [nucleus] -> RNA_no_2_fwd_complex [cytoplasm]. RNA_no_2_fwd_complex_formation, no gene assigned.
- PAS_chr2-2_0434_folding [nucleus] -> RNA_no_4_fwd_complex [cytoplasm]. RNA_no_4_fwd_complex_formation, no gene assigned.
- PAS_chr2-2_0104_folding [nucleus] -> RNA_no_6_fwd_complex [cytoplasm]. RNA_no_6_fwd_complex_formation, no gene assigned.
- PAS_chr3_0157_folding [nucleus] -> RNA_no_7_fwd_complex [cytoplasm]. RNA_no_7_fwd_complex_formation, no gene assigned.
- PAS_chr3_0244_folding [nucleus] -> RNA_no_8_fwd_complex [cytoplasm]. RNA_no_8_fwd_complex_formation, no gene assigned.
- PAS_chr3_0244_folding [nucleus] -> RNA_no_9_fwd_complex [cytoplasm]. RNA_no_9_fwd_complex_formation, no gene assigned.
- PAS_chr3_0707_folding [nucleus] -> RNA_no_10_fwd_complex [cytoplasm]. RNA_no_10_fwd_complex_formation, no gene assigned.
- PAS_chr4_0906_folding [nucleus] -> RNA_no_12_fwd_complex [cytoplasm]. RNA_no_12_fwd_complex_formation, no gene assigned.
- PAS_chr2-1_0395_folding [nucleus] -> DNA_no_2_fwd_complex [cytoplasm]. DNA_no_2_fwd_complex_formation, no gene assigned.
- PAS_chr2-1_0500_folding [nucleus] -> DNA_no_3_fwd_complex [cytoplasm]. DNA_no_3_fwd_complex_formation, no gene assigned.
- PAS_chr4_0323_folding [nucleus] -> DNA_no_4_fwd_complex [cytoplasm]. DNA_no_4_fwd_complex_formation, no gene assigned.
- PAS_chr3_0495_folding [vacuolar membrane] -> PItv_no_1_fwd_complex [cytoplasm]. PItv_no_1_fwd_complex_formation, no gene assigned.
- PAS_chr3_0495_folding [vacuolar membrane] -> PItv_no_1_rvs_complex [cytoplasm]. PItv_no_1_rvs_complex_formation, no gene assigned.
- PAS_chr2-1_0776_folding [peroxisome] -> ACACT9p_no_2_fwd_complex [cytoplasm]. ACACT9p_no_2_fwd_complex_formation, no gene assigned.
- PAS_chr1-4_0538_folding [peroxisome] -> ACOAO9p_no_1_fwd_complex [cytoplasm]. ACOAO9p_no_1_fwd_complex_formation, no gene assigned.
- PAS_chr2-2_0272_folding [peroxisome] -> FA182COAabcp_no_2_fwd_complex [cytoplasm]. FA182COAabcp_no_2_fwd_complex_formation, no gene assigned.
- PAS_chr1-3_0238_folding [mitochondrion] -> CDPDGPm_PP_no_1_fwd_complex [cytoplasm]. CDPDGPm_PP_no_1_fwd_complex_formation, no gene assigned.
- PAS_chr1-3_0238_folding [mitochondrion] -> CDPDGPm_PP_no_1_rvs_complex [cytoplasm]. CDPDGPm_PP_no_1_rvs_complex_formation, no gene assigned.
- PAS_chr2-1_0506_folding [nucleus] -> ABUTDm_no_1_fwd_complex [cytoplasm]. ABUTDm_no_1_fwd_complex_formation, no gene assigned.
- PAS_chr1-4_0304_folding [peroxisome] -> ACACT1_no_1_fwd_complex [cytoplasm]. ACACT1_no_1_fwd_complex_formation, no gene assigned.
- PAS_chr2-1_0776_folding [peroxisome] -> ACACT4p_no_2_fwd_complex [cytoplasm]. ACACT4p_no_2_fwd_complex_formation, no gene assigned.
- PAS_chr2-1_0776_folding [peroxisome] -> ACACT5p_no_2_fwd_complex [cytoplasm]. ACACT5p_no_2_fwd_complex_formation, no gene assigned.
- PAS_chr2-1_0776_folding [peroxisome] -> ACACT6p_no_2_fwd_complex [cytoplasm]. ACACT6p_no_2_fwd_complex_formation, no gene assigned.
- PAS_chr2-1_0776_folding [peroxisome] -> ACACT7p_no_2_fwd_complex [cytoplasm]. ACACT7p_no_2_fwd_complex_formation, no gene assigned.
- PAS_chr2-1_0776_folding [peroxisome] -> ACACT8p_no_2_fwd_complex [cytoplasm]. ACACT8p_no_2_fwd_complex_formation, no gene assigned.
- PAS_chr2-1_0168_folding [mitochondrion] -> ACGKm_no_1_fwd_complex [cytoplasm]. ACGKm_no_1_fwd_complex_formation, no gene assigned.
- PAS_chr1-4_0215_folding [mitochondrion] -> ACGSm_no_1_fwd_complex [cytoplasm]. ACGSm_no_1_fwd_complex_formation, no gene assigned.
- PAS_chr3_0176_folding [mitochondrion] -> ACGSm_no_2_fwd_complex [cytoplasm]. ACGSm_no_2_fwd_complex_formation, no gene assigned.
- PAS_chr2-1_0864_folding [mitochondrion] + PAS_chr4_0228_folding [mitochondrion] -> ACLSm_no_1_fwd_complex [cytoplasm]. ACLSm_no_1_fwd_complex_formation, no gene assigned.